CAG-269_sp944387495 (ParkinsonLab/Chicken_microbiome): genome-scale metabolic model of an organism or community that the file does not name
File CAG-269_sp944387495_corn_gapFilled_adapted.xml in the GitHub repository ParkinsonLab/Chicken_microbiome.
CAG-269_sp944387495_corn_absorbed_2fibre_gapFilled

The model has 687 reactions, 728 metabolites and 96 genes. Metabolites by compartment: cytosol 636, extracellular space 92.

Subsystems (reactions, genes):
- Reactions with no subsystem: 331, 8
- Exchange and demand reactions: 94, 0
- palmitate biosynthesis I (type I fatty acid synthase): 40, 4
- mycolate biosynthesis: 39, 3
- palmitate biosynthesis II (type II fatty acid synthase): 36, 4
- stearate biosynthesis II (bacteria and plants): 36, 4
- palmitoleate biosynthesis I (from (5Z)-dodec-5-enoate): 36, 4
- fatty acid elongation -- saturated: 33, 3
- streptorubin B biosynthesis: 32, 3
- PWY-8279: 32, 4
- anteiso-branched-chain fatty acid biosynthesis: 31, 4
- odd iso-branched-chain fatty acid biosynthesis: 31, 4
- even iso-branched-chain fatty acid biosynthesis: 31, 4
- (5Z)-dodecenoate biosynthesis I: 30, 3
- 8-amino-7-oxononanoate biosynthesis I: 30, 3
- gondoate biosynthesis (anaerobic): 30, 3
- oleate biosynthesis IV (anaerobic): 30, 3
- (5Z)-dodecenoate biosynthesis II: 30, 3
- stearate biosynthesis IV: 29, 4
- ethanol degradation II: 26, 1
- octane oxidation: 25, 1
- hypotaurine degradation: 25, 1
- aromatic biogenic amine degradation (bacteria): 25, 1
- limonene degradation IV (anaerobic): 25, 1
- cis-vaccenate biosynthesis: 25, 4
- PEPTIDOGLYCANSYN-PWY2: 12, 10
- fatty acid biosynthesis initiation I: 12, 5
- 8-amino-7-oxononanoate biosynthesis IV: 12, 1
- starch biosynthesis: 11, 3
- heterolactic fermentation: 10, 4
- N10-formyl-tetrahydrofolate biosynthesis: 10, 3
- glycolysis III (from glucose): 9, 3
- gluconeogenesis I: 9, 3
- glycolysis I (from glucose 6-phosphate): 9, 3
- sucrose degradation II (sucrose synthase): 9, 2
- sucrose degradation IV (sucrose phosphorylase): 9, 2
- 1,3-propanediol biosynthesis (engineered): 9, 3
- glycogen degradation I: 9, 2
- glycogen degradation II: 9, 2
- pyrimidine deoxyribonucleosides degradation: 9, 1
- polyhydroxybutanoate biosynthesis: 9, 1
- ethylmalonyl-CoA pathway: 9, 1
- (R)- and (S)-3-hydroxybutanoate biosynthesis (engineered): 9, 1
- 4-oxopentanoate degradation: 9, 1
- PWY-8425: 9, 1
- di-trans,poly-cis-undecaprenyl phosphate biosynthesis: 9, 2
- tRNA charging: 9, 11
- D-galactose degradation I (Leloir pathway): 8, 2
- L-arginine degradation X (arginine monooxygenase pathway): 8, 1
- indole-3-acetate biosynthesis III (bacteria): 8, 1
- indole-3-acetate biosynthesis IV (bacteria): 8, 1
- acrylonitrile degradation I: 8, 1
- UDP-N-acetylmuramoyl-pentapeptide biosynthesis II (lysine-containing): 8, 8
- UDP-N-acetylmuramoyl-pentapeptide biosynthesis I (meso-diaminopimelate containing): 8, 8
- UDP-N-acetylmuramoyl-pentapeptide biosynthesis III (meso-diaminopimelate containing): 8, 8
- Bifidobacterium shunt: 7, 3
- BIFIDOSHUNT2: 7, 3
- glucosylglycerol biosynthesis: 7, 2
- glycogen biosynthesis I (from ADP-D-Glucose): 7, 2
- glycogen biosynthesis III (from alpha-maltose 1-phosphate): 7, 2
- PWY-8440: 7, 2
- L-tryptophan degradation V (side chain pathway): 6, 1
- pyruvate fermentation to butanol I: 6, 1
- tetrahydrofolate biosynthesis: 6, 1
- FOLATE-SYN-GS1: 6, 1
- acyl-[acyl-carrier protein] thioesterase pathway: 6, 1
- palmitoleate biosynthesis II (plants and bacteria): 6, 1
- bacterial bioluminescence: 6, 1
- mycobacterial sulfolipid biosynthesis: 6, 1
- pyruvate fermentation to ethanol I: 5, 2
- GDP-mannose biosynthesis: 5, 2
- UDP-N-acetyl-D-glucosamine biosynthesis I: 5, 2
- dTDP-L-rhamnose biosynthesis: 5, 1
- glucose and glucose-1-phosphate degradation: 5, 1
- GDP-glucose biosynthesis: 5, 1
- streptomycin biosynthesis: 5, 1
- UDP-alpha-D-glucose biosynthesis I: 5, 1
- CDP-6-deoxy-D-gulose biosynthesis: 5, 1
- purine ribonucleosides degradation: 5, 2
- glycolysis II (from fructose 6-phosphate): 5, 2
- Calvin-Benson-Bassham cycle: 5, 2
- PWY-8427: 5, 1
- peptidoglycan maturation (meso-diaminopimelate containing): 5, 2
- poly(ribitol phosphate) wall teichoic acid biosynthesis I (B. subtilis): 4, 5
- poly(ribitol phosphate) wall teichoic acid biosynthesis II (S. aureus): 4, 5
- poly(3-O-beta-D-glucopyranosyl-N-acetylgalactosamine 1-phosphate) wall teichoic acid biosynthesis: 4, 5
- poly(glycerol phosphate) wall teichoic acid biosynthesis: 4, 5
- (S)-lactate fermentation to propanoate, acetate and hydrogen: 4, 2
- 2'-deoxy-alpha-D-ribose 1-phosphate degradation: 4, 2
- UTP and CTP de novo biosynthesis: 4, 1
- peptidoglycan recycling I: 4, 4
- ethylene glycol biosynthesis (engineered): 4, 1
- erythritol biosynthesis I: 4, 1
- sucrose degradation III (sucrose invertase): 4, 1
- 1,5-anhydrofructose degradation: 4, 1
- sucrose biosynthesis III: 4, 1
- formaldehyde oxidation I: 4, 1
- sedoheptulose bisphosphate bypass: 4, 1
- formaldehyde assimilation II (assimilatory RuMP Cycle): 4, 1
- pentose phosphate pathway (non-oxidative branch) II: 4, 1
- ethylene glycol degradation: 4, 1
- L-lactaldehyde degradation (anaerobic): 4, 1
- FUCDEGRA-NP: 4, 1
- L-lysine biosynthesis I: 4, 3
- L-lysine biosynthesis II: 4, 3
- L-lysine biosynthesis VI: 4, 3
- bile acid 7alpha-dehydroxylation: 4, 1
- iso-bile acids biosynthesis I: 4, 1
- bile acid 7beta-dehydroxylation: 4, 1
- bile acids 3-O-epimerization: 4, 1
- BAI-PWY: 4, 1
- zymosterol biosynthesis: 4, 1
- UTP and CTP dephosphorylation II: 3, 6
- pyrimidine deoxyribonucleotides de novo biosynthesis I: 3, 6
- UTP and CTP dephosphorylation I: 3, 6
- pyrimidine deoxyribonucleotides biosynthesis from CTP: 3, 6
- arsenate detoxification I: 3, 7
- ethanol degradation I: 3, 1
- acetylene degradation: 3, 1
- ethanolamine utilization: 3, 1
- pyruvate fermentation to ethanol III: 3, 1
- L-asparagine biosynthesis I: 3, 1
- mycolyl-arabinogalactan-peptidoglycan complex biosynthesis: 3, 1
- UDP-alpha-D-galactose biosynthesis: 3, 1
- reductive acetyl coenzyme A pathway I (homoacetogenic bacteria): 3, 2
- formate assimilation into 5,10-methylenetetrahydrofolate: 3, 2
- folate transformations I: 3, 2
- reductive glycine pathway of autotrophic CO2 fixation: 3, 2
- LWP-GS: 3, 2
- guanosine ribonucleotides de novo biosynthesis: 3, 1
- adenine and adenosine salvage I: 3, 1
- inosine 5'-phosphate degradation: 3, 1
- guanosine nucleotides degradation III: 3, 1
- adenine and adenosine salvage III: 3, 1
- adenine and adenosine salvage V: 3, 1
- guanine and guanosine salvage: 3, 1
- salinosporamide A biosynthesis: 3, 1
- fluoroacetate and fluorothreonine biosynthesis: 3, 1
- purine deoxyribonucleosides degradation I: 3, 1
- adenosine nucleotides degradation II: 3, 1
- xanthine and xanthosine salvage: 3, 1
- L-lysine biosynthesis III: 3, 2
- thiazole component of thiamine diphosphate biosynthesis II: 3, 2
- thiazole component of thiamine diphosphate biosynthesis I: 3, 2
- THIAZOLE-SYN-GS1: 3, 2
- biotin-carboxyl carrier protein assembly: 3, 3
- 3-hydroxypropanoate cycle: 3, 3
- glyoxylate assimilation: 3, 3
- (aminomethyl)phosphonate degradation: 2, 1
- glyphosate degradation III: 2, 1
- PWY2B4Q-9: 2, 5
- arsenate detoxification III (mycothiol): 2, 6
- oleandomycin activation/inactivation: 2, 5
- arsenate detoxification II: 2, 6
- molybdenum cofactor biosynthesis: 2, 7
- roxarsone degradation I: 2, 6
- PWY-8421: 2, 5
- PWY-8422: 2, 5
- PWY-8423: 2, 5
- PI-ABC-TRANS: 2, 6
- adenosine ribonucleotides de novo biosynthesis: 2, 1
- L-methionine degradation I (to L-homocysteine): 2, 2
- S-adenosyl-L-methionine cycle II: 2, 2
- S-adenosyl-L-methionine salvage I: 2, 2
- S-adenosyl-L-methionine biosynthesis: 2, 2
- PWY-6151-GS: 2, 2
- reductive monocarboxylic acid cycle: 2, 1
- 2-aminoethylphosphonate degradation I: 2, 1
- 2-hydroxypenta-2,4-dienoate degradation: 2, 1
- L-threonine degradation IV: 2, 1
- triethylamine degradation: 2, 1
- 2-deoxy-D-ribose degradation I: 2, 1
- sulfoacetaldehyde degradation IV: 2, 1
- L-asparagine biosynthesis III (tRNA-dependent): 2, 4
- glutaminyl-tRNAgln biosynthesis via transamidation: 2, 2
- CMP phosphorylation: 2, 0
- pyruvate fermentation to lactate: 2, 1
- PWY-8086-GS: 2, 1
- CDP-diacylglycerol biosynthesis II: 2, 1
- CDP-diacylglycerol biosynthesis I: 2, 1
- CDP-diacylglycerol biosynthesis III: 2, 1
- putrescine degradation I: 2, 1
- L-lysine degradation I: 2, 1
- putrescine degradation IV: 2, 1
- putrescine degradation V: 2, 1
- L-lysine degradation X: 2, 1
- pyrimidine ribonucleosides salvage II: 2, 1
- pyrimidine ribonucleosides salvage III: 2, 1
- pyruvate fermentation to butanol II (engineered): 2, 1
- purine nucleobases degradation II (anaerobic): 2, 1
- formaldehyde oxidation VII (THF pathway): 2, 1
- trans, trans-farnesyl diphosphate biosynthesis: 2, 2
- bisabolene biosynthesis (engineered): 2, 2
- pyridoxal 5'-phosphate biosynthesis I: 2, 2
- pyrimidine ribonucleosides degradation: 2, 1
- pyrimidine deoxyribonucleotides de novo biosynthesis II: 2, 1
- pyrimidine deoxyribonucleosides salvage: 2, 1
- glycerol degradation III: 2, 1
- Dummy subsystem: 2, 1
- candicidin biosynthesis: 2, 2
- L-alanine biosynthesis III: 2, 1
- molybdopterin biosynthesis: 2, 1
- [2Fe-2S] iron-sulfur cluster biosynthesis: 2, 1
- tRNA-uridine 2-thiolation and selenation (bacteria): 2, 1
- bis(guanylyl molybdopterin) cofactor sulfurylation: 2, 1
- cytidylyl molybdenum cofactor sulfurylation: 2, 1
- pyrimidine deoxyribonucleotides de novo biosynthesis III: 1, 5
- ATP biosynthesis: 1, 5
- EXC-STARCH-N27: 1, 5
- NA-F0F1ATPSYN: 1, 5
- ammonia assimilation cycle III: 1, 1
- L-arginine biosynthesis II (acetyl cycle): 1, 1
- L-glutamine degradation I: 1, 1
- L-glutamate biosynthesis I: 1, 1
- L-arginine biosynthesis III (via N-acetyl-L-citrulline): 1, 1
- UMP biosynthesis I: 1, 1
- L-arginine biosynthesis IV (archaebacteria): 1, 1
- UMP biosynthesis II: 1, 1
- UMP biosynthesis III: 1, 1
- trans-4-hydroxy-L-proline degradation II: 1, 1
- L-arabinose degradation III: 1, 1
- D-galacturonate degradation II: 1, 1
- D-galactarate degradation II: 1, 1
- D-glucarate degradation II: 1, 1
- D-glucuronate degradation II: 1, 1
- L-lyxonate degradation: 1, 1
- D-xylose degradation V: 1, 1
- oxalate degradation IV: 1, 1
- glyoxylate cycle: 1, 1
- TCA cycle IV (2-oxoglutarate decarboxylase): 1, 1
- partial TCA cycle (obligate autotrophs): 1, 1
- methylaspartate cycle: 1, 1
- TCA cycle V (2-oxoglutarate synthase): 1, 1
- TCA cycle VII (acetate-producers): 1, 1
- TCA cycle VI (Helicobacter): 1, 1
- TCA cycle I (prokaryotic): 1, 1
- glycine biosynthesis III: 1, 1
- L-alanine degradation I: 1, 1
- ansatrienin biosynthesis: 1, 1
- PWY-8072: 1, 1
- UDP-N-acetyl-D-galactosamine biosynthesis I: 1, 1
- teichuronic acid biosynthesis (B. subtilis 168): 1, 1
- L-asparagine biosynthesis II: 1, 1
- jadomycin biosynthesis: 1, 3
- folate polyglutamylation: 1, 1
- methylglyoxal degradation III: 1, 0
- galactitol degradation: 1, 1
- lactose and galactose degradation I: 1, 1
- N-acetyl-D-galactosamine degradation: 1, 1
- D-galactosamine and N-acetyl-D-galactosamine degradation: 1, 1
- D-tagatose degradation: 1, 1
- UDP-alpha-D-galacturonate biosynthesis I (from UDP-D-glucuronate): 1, 1
- aminopropanol phosphate biosynthesis II: 1, 1
- L-threonine degradation III (to methylglyoxal): 1, 1
- L-threonine degradation II: 1, 1
- UDP-beta-L-arabinose biosynthesis I (from UDP-alpha-D-xylose): 1, 1
- purine deoxyribonucleosides salvage: 1, 1
- myo-inositol degradation I: 1, 1
- purine nucleobases degradation I (anaerobic): 1, 1
- tetrahydrofolate salvage from 5,10-methenyltetrahydrofolate: 1, 1
- geranyl diphosphate biosynthesis: 1, 1
- mono-trans, poly-cis decaprenyl phosphate biosynthesis: 1, 1
- beta-(1,4)-mannan degradation: 1, 1
- beta-1,4-D-mannosyl-N-acetyl-D-glucosamine degradation: 1, 1
- CMP-legionaminate biosynthesis I: 1, 1
- geranylgeranyl diphosphate biosynthesis: 1, 1
- chitin derivatives degradation: 1, 1
- L-homoserine biosynthesis: 1, 1
- ectoine biosynthesis: 1, 1
- spermidine biosynthesis II: 1, 1
- norspermidine biosynthesis: 1, 1
- grixazone biosynthesis: 1, 1
- L-methionine biosynthesis IV: 1, 1
- dipicolinate biosynthesis: 1, 1
- platensimycin biosynthesis: 1, 1
- cremeomycin biosynthesis: 1, 1
- PWY-6559-2: 1, 1
- THRBIOSYN-GS: 1, 1
- L-valine degradation II: 1, 1
- pyruvate fermentation to ethanol II: 1, 1
- 3-methylbutanol biosynthesis (engineered): 1, 1
- (S)-propane-1,2-diol degradation: 1, 1
- pyruvate fermentation to isobutanol (engineered): 1, 1
- butanol and isobutanol biosynthesis (engineered): 1, 1
- 4-nitrotoluene degradation I: 1, 1
- p-cymene degradation to p-cumate: 1, 1
- (-)-dehydrodiconiferyl alcohol degradation: 1, 1
- L-leucine degradation I: 1, 1
- UDP-N,N'-diacetylbacillosamine biosynthesis: 1, 1
- CMP-diacetamido-8-epilegionaminic acid biosynthesis: 1, 1
- PYR-TO-BUT-NADPH: 1, 1
- methylerythritol phosphate pathway I: 1, 1
- methylerythritol phosphate pathway II: 1, 1
- mycobactin biosynthesis: 1, 1
- mupirocin biosynthesis: 1, 1
- bryostatin biosynthesis: 1, 1
- pederin biosynthesis: 1, 1
- PWY-8438: 1, 1
- L-selenocysteine biosynthesis I (bacteria): 1, 1
- queuosine biosynthesis: 1, 1
- queuosine biosynthesis III (queuosine salvage): 1, 1
- pyrimidine deoxyribonucleotide phosphorylation: 1, 1
- sterol biosynthesis (methylotrophs): 1, 1
- tetrapyrrole biosynthesis I (from glutamate): 1, 1
- pyruvate fermentation to (R)-acetoin I: 1, 1

Biomass reaction Bacterial Gram-negative biomass reaction: 34.9229 H2O + 40.1655 ATP + 0.145888 L-Methionine + 0.00394667 S-Adenosyl-L-methionine + 0.00394667 CoA + 0.00394667 NAD + 0.249808 L-Glutamine + 0.249808 L-Glutamate + 0.00394667 NADP + 0.487626 L-Alanine + 0.581554 Glycine + 0.228825 L-Aspartate + 0.228825 L-Asparagine + 0.136423 UTP + 0.126317 CTP + 0.00394667 Tetrahydrofolate + 0.00394667 10-Formyltetrahydrofolate + 0.240815 L-Threonine + 0.32575 L-Lysine + 0.0137989 Bactoprenyl diphosphate + 0.00394667 Heme + 0.00729432 Mn2+ + 0.00729432 Zn2+ + 0.00729432 Co2+ + 0.00729432 fe3 + 0.00394667 ACP + 0.00729432 Ca2+ + 0.00729432 Cu2+ + 0.00729432 Fe2+ + 0.1309 L-Tyrosine + 0.280785 L-Arginine + 0.175865 L-Phenylalanine + 0.209839 L-Proline + 0.204843 L-Serine + 0.0539586 L-Tryptophan + 0.00729432 K+ + 0.00729432 Mg + 0.0869334 L-Cysteine + 0.0246833 dATP + 0.0246833 TTP + 0.025486 dGTP + 0.025486 dCTP + 0.203371 GTP + 0.0899311 L-Histidine + 0.275789 L-Isoleucine + 0.427672 L-Leucine + 0.401692 L-Valine + 0.00729432 Sulfate + 0.00729432 Cl- + 0.00394667 GSH + 0.00394667 FAD + 0.00394667 TPP + 0.00394667 Putrescine + 0.00394667 Spermidine + 0.00394667 5-Methyltetrahydrofolate + 0.00394667 Pyridoxal phosphate + 0.00394667 Riboflavin + 0.00394667 Calomide + 0.00394667 Siroheme + 0.0104045 Phosphatidylglycerol dioctadecanoyl + 0.0104045 Stearoylcardiolipin (B. subtilis) + 0.0104045 Diisoheptadecanoylphosphatidylglycerol + 0.0104045 Isoheptadecanoylcardiolipin (B. subtilis) + 0.0104045 Dianteisoheptadecanoylphosphatidylglycerol + 0.0104045 Anteisoheptadecanoylcardiolipin (B. subtilis) + 0.0104045 phosphatidylethanolamine dioctadecanoyl + 0.0104045 Dianteisoheptadecanoylphosphatidylethanolamine + 0.0104045 Diisoheptadecanoylphosphatidylethanolamine + 0.0137989 core oligosaccharide lipid A + 0.0137989 Peptidoglycan polymer (n subunits) => 0.731926 PPi + 39.9927 Phosphate + 40 H+ + 40 ADP + 0.0137989 Peptidoglycan polymer (n-1 subunits) + 0.00394667 apo-ACP + 0.00394667 Dimethylbenzimidazole + 0.00394667 Cobinamide + Biomass